A KEGG organism pathway
Organism: Streptomyces scabiei (Prokaryotes > Bacteria > Actinomycetota > Streptomyces) (part 3 of 10)
Derived from the reference map by orthology, which does not show that the pathway is active here.

Reaction sequence 26:
3. UTP <=> CTP. ATP + UTP + Ammonia <=> ADP + Orthophosphate + CTP (R00571, EC 6.3.4.2). Catalysed by CTP synthase: pyrG (SCAB_71801). Alternatively: ATP + UTP + L-Glutamine + H2O <=> ADP + Orthophosphate + CTP + L-Glutamate (R00573, EC 6.3.4.2). Catalysed by CTP synthase: pyrG.
4. CTP <=> CDP. ATP + CDP <=> ADP + CTP (R00570, EC 2.7.4.6). Catalysed by nucleoside-diphosphate kinase: ndk.

Reaction sequence 27:
1. L-Aspartate <=> 4-Phospho-L-aspartate. Reaction R00480 (lysC), as in step 1 of reaction sequence 9.
2. 4-Phospho-L-aspartate <=> L-Aspartate 4-semialdehyde. Reaction R02291 (asd1), as in step 2 of reaction sequence 9.
3. L-Aspartate 4-semialdehyde <=> L-2,4-Diaminobutanoate. L-Glutamate + L-Aspartate 4-semialdehyde <=> 2-Oxoglutarate + L-2,4-Diaminobutanoate (R06977, EC 2.6.1.76). Catalysed by diaminobutyrate-2-oxoglutarate transaminase: SCAB_0771, sidA (SCAB_24691), SCAB_3351, ectB (SCAB_70731).
4. L-2,4-Diaminobutanoate <=> N(gamma)-Acetyldiaminobutyrate. L-2,4-Diaminobutanoate + Acetyl-CoA <=> N(gamma)-Acetyldiaminobutyrate + CoA (R06978, EC 2.3.1.178). Catalysed by L-2,4-diaminobutyric acid acetyltransferase: ectA (SCAB_70741).
5. N(gamma)-Acetyldiaminobutyrate <=> Ectoine. N(gamma)-Acetyldiaminobutyrate <=> H2O + Ectoine (R06979, EC 4.2.1.108). Catalysed by L-ectoine synthase: ectC (SCAB_70721).

Reaction sequence 28:
1. L-Aspartate <=> Iminoaspartate. L-Aspartate + Oxygen <=> Iminoaspartate + Hydrogen peroxide (R00481, EC 1.4.3.16). Catalysed by L-aspartate oxidase: nadB (SCAB_39581).
2. Iminoaspartate <=> Quinolinate. Quinolinate + 2 H2O + Orthophosphate <=> Iminoaspartate + Glycerone phosphate (R04292, EC 2.5.1.72). Catalysed by quinolinate synthase: nadA (SCAB_67231).
3. Quinolinate <=> Nicotinate D-ribonucleotide. Nicotinate D-ribonucleotide + Diphosphate + CO2 <=> Quinolinate + 5-Phospho-alpha-D-ribose 1-diphosphate (R03348, EC 2.4.2.19). Catalysed by nicotinate-nucleotide pyrophosphorylase (carboxylating): nadC (SCAB_39571).
4. Nicotinate D-ribonucleotide <=> Deamino-NAD+. ATP + Nicotinate D-ribonucleotide <=> Diphosphate + Deamino-NAD+ (R03005, EC 2.7.7.18). Catalysed by nicotinate-nucleotide adenylyltransferase: SCAB_60281.
5. Deamino-NAD+ <=> NAD+. ATP + Deamino-NAD+ + L-Glutamine + H2O <=> AMP + Diphosphate + NAD+ + L-Glutamate (R00257, EC 6.3.5.1). Catalysed by NAD+ synthase (glutamine-hydrolysing): SCAB_66451.

Reaction sequence 29:
1. L-Valine <=> 3-Methyl-2-oxobutanoic acid. Reaction R01214 (SCAB_26941, SCAB_74561), as in step 5 of reaction sequence 4.
2. 3-Methyl-2-oxobutanoic acid <=> 2-Dehydropantoate. 5,10-Methylenetetrahydrofolate + 3-Methyl-2-oxobutanoic acid + H2O <=> Tetrahydrofolate + 2-Dehydropantoate (R01226, EC 2.1.2.11). Catalysed by 3-methyl-2-oxobutanoate hydroxymethyltransferase: panB (SCAB_66381).
3. 2-Dehydropantoate <=> (R)-Pantoate. (R)-Pantoate + NADP+ <=> 2-Dehydropantoate + NADPH + H+ (R02472, EC 1.1.1.169). Catalysed by 2-dehydropantoate 2-reductase: SCAB_16871, SCAB_64511.
4. New starting compound: L-Aspartate <=> beta-Alanine. L-Aspartate <=> beta-Alanine + CO2 (R00489, EC 4.1.1.11, 4.1.1.15). Catalysed by aspartate 1-decarboxylase: panD (SCAB_11841); glutamate decarboxylase: SCAB_39881.
5. (R)-Pantoate + beta-Alanine <=> Pantothenate. ATP + (R)-Pantoate + beta-Alanine <=> AMP + Diphosphate + Pantothenate (R02473, EC 6.3.2.1). Catalysed by pantoate--beta-alanine ligase: panC (SCAB_39591).

Reaction sequence 30:
1. Pantothenate <=> D-4'-Phosphopantothenate. ATP + Pantothenate <=> ADP + D-4'-Phosphopantothenate (R03018, EC 2.7.1.33). Catalysed by type I pantothenate kinase: coaA (SCAB_36591); type III pantothenate kinase: SCAB_39561.
2. D-4'-Phosphopantothenate <=> (R)-4'-Phosphopantothenoyl-L-cysteine. CTP + D-4'-Phosphopantothenate + L-Cysteine <=> CMP + Diphosphate + (R)-4'-Phosphopantothenoyl-L-cysteine (R04231, EC 6.3.2.5). Catalysed by phosphopantothenoylcysteine decarboxylase / phosphopantothenate---cysteine ligase: SCAB_75291.
3. (R)-4'-Phosphopantothenoyl-L-cysteine <=> Pantetheine 4'-phosphate. (R)-4'-Phosphopantothenoyl-L-cysteine <=> Pantetheine 4'-phosphate + CO2 (R03269, EC 4.1.1.36). Catalysed by phosphopantothenoylcysteine decarboxylase / phosphopantothenate---cysteine ligase: SCAB_75291.
4. Pantetheine 4'-phosphate <=> Dephospho-CoA. ATP + Pantetheine 4'-phosphate <=> Diphosphate + Dephospho-CoA (R03035, EC 2.7.7.3). Catalysed by pantetheine-phosphate adenylyltransferase: SCAB_26421.
5. Dephospho-CoA <=> CoA. ATP + Dephospho-CoA <=> ADP + CoA (R00130, EC 2.7.1.24). Catalysed by dephospho-CoA kinase: coaE (SCAB_69081).

Reaction sequence 31:
1. Pimeloyl-[acyl-carrier protein] <=> 8-Amino-7-oxononanoate. Pimeloyl-[acyl-carrier protein] + L-Alanine <=> 8-Amino-7-oxononanoate + Acyl-carrier protein + CO2 (R10124, EC 2.3.1.47). Catalysed by 8-amino-7-oxononanoate synthase: bioF (SCAB_78241).
2. New starting compound: Pimeloyl-CoA <=> 8-Amino-7-oxononanoate. Pimeloyl-CoA + L-Alanine <=> 8-Amino-7-oxononanoate + CoA + CO2 (R03210, EC 2.3.1.47). Catalysed by 8-amino-7-oxononanoate synthase: bioF.
3. 8-Amino-7-oxononanoate <=> 7,8-Diaminononanoate. S-Adenosyl-L-methionine + 8-Amino-7-oxononanoate <=> S-Adenosyl-4-methylthio-2-oxobutanoate + 7,8-Diaminononanoate (R03231, EC 2.6.1.62). Catalysed by adenosylmethionine---8-amino-7-oxononanoate aminotransferase: bioA (SCAB_78221).
4. 7,8-Diaminononanoate <=> Dethiobiotin. ATP + 7,8-Diaminononanoate + CO2 <=> ADP + Orthophosphate + Dethiobiotin (R03182, EC 6.3.3.3). Catalysed by dethiobiotin synthetase: bioD (SCAB_78211).
5. Dethiobiotin <=> Biotin. Dethiobiotin + Sulfur donor + 2 S-Adenosyl-L-methionine + 2 e- + 2 H+ <=> Biotin + 2 L-Methionine + 2 5'-Deoxyadenosine (R01078, EC 2.8.1.6). Catalysed by biotin synthase: bioB (SCAB_78231).

Reaction sequence 32:
1. Sulfate <=> Adenylyl sulfate. ATP + Sulfate <=> Diphosphate + Adenylyl sulfate (R00529, EC 2.7.7.4). Catalysed by sulfate adenylyltransferase subunit 1: cysN (SCAB_19821); sulfate adenylyltransferase subunit 2: cysD (SCAB_19811).
2. Adenylyl sulfate <=> 3'-Phosphoadenylyl sulfate. ATP + Adenylyl sulfate <=> ADP + 3'-Phosphoadenylyl sulfate (R00509, EC 2.7.1.25). Catalysed by adenylylsulfate kinase: cysC (SCAB_19801).
3. 3'-Phosphoadenylyl sulfate <=> Sulfite. Thioredoxin + 3'-Phosphoadenylyl sulfate <=> Thioredoxin disulfide + Sulfite + Adenosine 3',5'-bisphosphate (R02021, EC 1.8.4.8). Catalysed by phosphoadenosine phosphosulfate reductase: cysH (SCAB_19791).
4. Sulfite <=> Hydrogen sulfide. Hydrogen sulfide + 3 NADP+ + 3 H2O <=> Sulfite + 3 NADPH + 3 H+ (R00858, EC 1.8.1.2). Catalysed by sulfite reductase (NADPH) flavoprotein alpha-component: SCAB_23291; anaerobic sulfite reductase subunit B: asrB (SCAB_10341). Alternatively: Hydrogen sulfide + 6 Oxidized ferredoxin + 3 H2O <=> Sulfite + 6 Reduced ferredoxin + 6 H+ (R00859, EC 1.8.7.1). Catalysed by sulfite reductase (ferredoxin): SCAB_19771.

Reaction sequence 33:
1. Choline <=> Betaine aldehyde. Choline + Acceptor <=> Betaine aldehyde + Reduced acceptor (R01025, EC 1.1.99.1). Catalysed by choline dehydrogenase: cudB (SCAB_7031). Alternatively: Choline + Oxygen <=> Betaine aldehyde + Hydrogen peroxide (R01022, EC 1.1.3.17). Catalysed by choline oxidase: SCAB_76051.
2. Betaine aldehyde <=> Betaine. Betaine aldehyde + NAD+ + H2O <=> Betaine + NADH + 2 H+ (R02565, EC 1.2.1.8). Catalysed by betaine-aldehyde dehydrogenase: SCAB_25771, SCAB_25841, gbsA (SCAB_7001), gbsA (SCAB_76071), SCAB_89381. Alternatively: Betaine aldehyde + NADP+ + H2O <=> Betaine + NADPH + 2 H+ (R02566, EC 1.2.1.8). Catalysed by betaine-aldehyde dehydrogenase: SCAB_25771, SCAB_25841, gbsA, SCAB_89381. Alternatively: Betaine aldehyde + Oxygen + H2O <=> Betaine + Hydrogen peroxide (R08211, EC 1.1.3.17). Catalysed by choline oxidase: SCAB_76051.

Reaction sequence 34:
1. L-Glutamate <=> 4-Aminobutanoate. L-Glutamate <=> 4-Aminobutanoate + CO2 (R00261, EC 4.1.1.15). Catalysed by glutamate decarboxylase: SCAB_39881.
2. 4-Aminobutanoate <=> Succinate semialdehyde. 4-Aminobutanoate + 2-Oxoglutarate <=> Succinate semialdehyde + L-Glutamate (R01648, EC 2.6.1.19). Catalysed by 4-aminobutyrate aminotransferase: SCAB_18021, SCAB_79311; 4-aminobutyrate aminotransferase / (S)-3-amino-2-methylpropionate transaminase / 5-aminovalerate transaminase: gabT (SCAB_25691).
3. Succinate semialdehyde <=> Succinate. Succinate semialdehyde + NAD+ + H2O <=> Succinate + NADH + H+ (R00713, EC 1.2.1.16, 1.2.1.24). Catalysed by succinate-semialdehyde dehydrogenase / glutarate-semialdehyde dehydrogenase: SCAB_36091, SCAB_78661, gabD (SCAB_79331); succinate-semialdehyde dehydrogenase: SCAB_88731. Alternatively: Succinate semialdehyde + NADP+ + H2O <=> Succinate + NADPH + H+ (R00714, EC 1.2.1.16, 1.2.1.79). Catalysed by succinate-semialdehyde dehydrogenase / glutarate-semialdehyde dehydrogenase: SCAB_36091, SCAB_78661, gabD; succinate-semialdehyde dehydrogenase: SCAB_88731.

Reaction sequence 35:
1. L-Methionine <=> S-Adenosyl-L-methionine. Orthophosphate + Diphosphate + S-Adenosyl-L-methionine <=> ATP + L-Methionine + H2O (R00177, EC 2.5.1.6). Catalysed by S-adenosylmethionine synthetase: metK (SCAB_75311).
2. S-Adenosyl-L-methionine <=> S-Adenosyl-L-homocysteine. S-Adenosyl-L-methionine + DNA cytosine <=> S-Adenosyl-L-homocysteine + 5-Methylcytosine in DNA (R04858, EC 2.1.1.37). Catalysed by DNA (cytosine-5)-methyltransferase 1: SCAB_22551, SCAB_33201, SCAB_57141.
3. S-Adenosyl-L-homocysteine <=> L-Homocysteine. S-Adenosyl-L-homocysteine + H2O <=> Adenosine + L-Homocysteine (R00192, EC 3.13.2.1). Catalysed by adenosylhomocysteinase: sahH (SCAB_55181).
4. L-Serine + L-Homocysteine <=> L-Cystathionine. L-Serine + L-Homocysteine <=> L-Cystathionine + H2O (R01290, EC 4.2.1.22). Catalysed by cystathionine beta-synthase: SCAB_5301, SCAB_54591.

Reaction sequence 36:
1. IMP <=> N6-(1,2-Dicarboxyethyl)-AMP. GTP + IMP + L-Aspartate <=> GDP + Orthophosphate + N6-(1,2-Dicarboxyethyl)-AMP (R01135, EC 6.3.4.4). Catalysed by adenylosuccinate synthase: purA (SCAB_41891).
2. N6-(1,2-Dicarboxyethyl)-AMP <=> AMP. N6-(1,2-Dicarboxyethyl)-AMP <=> Fumarate + AMP (R01083, EC 4.3.2.2). Catalysed by adenylosuccinate lyase: SCAB_78051.
3. AMP <=> ADP. ATP + AMP <=> 2 ADP (R00127, EC 2.7.4.3). Catalysed by adenylate kinase: SCAB_3431, adk (SCAB_36731).
4. ADP <=> ATP. ATP + NDP <=> ADP + Nucleoside triphosphate (R00331, EC 2.7.4.6). Catalysed by nucleoside-diphosphate kinase: ndk.

Reaction sequence 37:
1. alpha-D-Glucose <=> alpha-D-Glucose 6-phosphate. Reaction R01786 (SCAB_18211, SCAB_50341, glkA, SCAB_82741), as in step 1 of reaction sequence 6. Alternatively: Reaction R02189 (ppgK), as in step 1 of reaction sequence 6.
2. alpha-D-Glucose 6-phosphate <=> D-Glucose 1-phosphate. D-Glucose 1-phosphate <=> alpha-D-Glucose 6-phosphate (R00959, EC 5.4.2.2). Catalysed by phosphoglucomutase: pgm (SCAB_6461).
3. D-Glucose 1-phosphate <=> UDP-glucose. UTP + D-Glucose 1-phosphate <=> Diphosphate + UDP-glucose (R00289, EC 2.7.7.9). Catalysed by UTP--glucose-1-phosphate uridylyltransferase: gtaB (SCAB_53131), SCAB_86331.

Reaction sequence 38:
1. Glycine + Lipoylprotein <=> [Protein]-S8-aminomethyldihydrolipoyllysine + CO2 (R03425, EC 1.4.4.2). Catalysed by glycine cleavage system P protein (glycine dehydrogenase): SCAB_76331.
2. [Protein]-S8-aminomethyldihydrolipoyllysine + Tetrahydrofolate <=> Dihydrolipoylprotein + 5,10-Methylenetetrahydrofolate + Ammonia (R04125, EC 2.1.2.10). Catalysed by glycine cleavage system T protein (aminomethyltransferase): gcvT (SCAB_27461).
3. Dihydrolipoylprotein <=> Lipoylprotein. Dihydrolipoylprotein + NAD+ <=> Lipoylprotein + NADH + H+ (R03815, EC 1.8.1.4). Catalysed by dihydrolipoyl dehydrogenase: SCAB_67061.
4. From the substrate of step 2: Glycine + Tetrahydrofolate <=> Ammonia + 5,10-Methylenetetrahydrofolate. Glycine + Tetrahydrofolate + NAD+ <=> 5,10-Methylenetetrahydrofolate + Ammonia + CO2 + NADH + H+ (R01221, EC 1.4.1.27). Catalysed by glycine cleavage system P protein (glycine dehydrogenase): SCAB_76331; dihydrolipoyl dehydrogenase: SCAB_67061; glycine cleavage system T protein (aminomethyltransferase): gcvT; glycine cleavage system H protein: gcvH (SCAB_27481).

Reaction sequence 39:
1. D-Galactose <=> alpha-D-Galactose (R10619, EC 5.1.3.3). Catalysed by aldose 1-epimerase: SCAB_42181, SCAB_63861.
2. alpha-D-Galactose <=> alpha-D-Galactose 1-phosphate. ATP + alpha-D-Galactose <=> ADP + alpha-D-Galactose 1-phosphate (R01092, EC 2.7.1.6). Catalysed by galactokinase: galK (SCAB_54011).
3. alpha-D-Galactose 1-phosphate + UDP-glucose <=> UDP-alpha-D-galactose + D-Glucose 1-phosphate. UDP-glucose + alpha-D-Galactose 1-phosphate <=> D-Glucose 1-phosphate + UDP-alpha-D-galactose (R00955, EC 2.7.7.12). Catalysed by UDPglucose--hexose-1-phosphate uridylyltransferase: galT (SCAB_53991).
4. UDP-alpha-D-galactose <=> UDP-glucose. UDP-glucose <=> UDP-alpha-D-galactose (R00291, EC 5.1.3.2). Catalysed by UDP-glucose 4-epimerase: SCAB_13081, SCAB_21461, SCAB_39151, galE1 (SCAB_54001), galE2 (SCAB_55541).

Reaction sequence 40:
1. 3-Methyl-2-oxobutanoic acid + Acetyl-CoA <=> alpha-Isopropylmalate. alpha-Isopropylmalate + CoA <=> Acetyl-CoA + 3-Methyl-2-oxobutanoic acid + H2O (R01213, EC 2.3.3.13). Catalysed by 2-isopropylmalate synthase: SCAB_26871, leuA (SCAB_61851).
2. alpha-Isopropylmalate => (2R,3S)-3-Isopropylmalate. alpha-Isopropylmalate <=> 2-Isopropylmaleate + H2O (R03968, EC 4.2.1.33). Catalysed by 3-isopropylmalate/(R)-2-methylmalate dehydratase large subunit: leuC (SCAB_26611); 3-isopropylmalate/(R)-2-methylmalate dehydratase small subunit: leuD (SCAB_26601). Then: (2R,3S)-3-Isopropylmalate <=> 2-Isopropylmaleate + H2O (R04001, EC 4.2.1.33). Catalysed by 3-isopropylmalate/(R)-2-methylmalate dehydratase large subunit: leuC; 3-isopropylmalate/(R)-2-methylmalate dehydratase small subunit: leuD.
3. (2R,3S)-3-Isopropylmalate <=> 4-Methyl-2-oxopentanoate. (2R,3S)-3-Isopropylmalate + NAD+ <=> (2S)-2-Isopropyl-3-oxosuccinate + NADH + H+ (R04426, EC 1.1.1.85). Catalysed by 3-isopropylmalate dehydrogenase: leuB (SCAB_26951), SCAB_3581. Then: 4-Methyl-2-oxopentanoate + CO2 <=> (2S)-2-Isopropyl-3-oxosuccinate (R01652). Non-enzymatic.

Reaction sequence 41:
1. D-Glucose 1-phosphate <=> dTDP-glucose. dTTP + D-Glucose 1-phosphate <=> Diphosphate + dTDP-glucose (R02328, EC 2.7.7.24). Catalysed by glucose-1-phosphate thymidylyltransferase: SCAB_84031.
2. dTDP-glucose <=> dTDP-4-oxo-6-deoxy-D-glucose. dTDP-glucose <=> dTDP-4-oxo-6-deoxy-D-glucose + H2O (R06513, EC 4.2.1.46). Catalysed by dTDP-glucose 4,6-dehydratase: SCAB_21411, SCAB_84041.
3. dTDP-4-oxo-6-deoxy-D-glucose <=> dTDP-4-dehydro-beta-L-rhamnose (R06514, EC 5.1.3.13). Catalysed by dTDP-4-dehydrorhamnose 3,5-epimerase: SCAB_23531.
4. dTDP-4-dehydro-beta-L-rhamnose <=> dTDP-L-rhamnose. dTDP-L-rhamnose + NADP+ <=> dTDP-4-dehydro-beta-L-rhamnose + NADPH + H+ (R02777, EC 1.1.1.133). Catalysed by dTDP-4-dehydrorhamnose reductase: SCAB_21881.

Reaction sequence 42:
1. Octanoyl-[acp] <=> [Lipoyl-carrier protein E2]-N6-octanoyl-L-lysine. Octanoyl-[acp] + Lipoyl-carrier protein E2 <=> [Lipoyl-carrier protein E2]-N6-octanoyl-L-lysine + Acyl-carrier protein (R12427, EC 2.3.1.181). Catalysed by lipoyl(octanoyl) transferase: lipB (SCAB_66931).
2. [Lipoyl-carrier protein E2]-N6-octanoyl-L-lysine <=> Enzyme N6-(dihydrolipoyl)lysine. [Lipoyl-carrier protein E2]-N6-octanoyl-L-lysine + [Fe-S] cluster scaffold protein carrying a [4Fe-4S]2+ cluster + 2 S-Adenosyl-L-methionine + 2 Reduced [2Fe-2S] ferredoxin + 8 H+ <=> Enzyme N6-(dihydrolipoyl)lysine + [Fe-S] cluster scaffold protein + 2 Hydrogen sulfide + 4 Fe2+ + 2 L-Methionine + 2 5'-Deoxyadenosine + 2 Oxidized [2Fe-2S] ferredoxin (R12423, EC 2.8.1.8). Catalysed by lipoyl synthase: lipA (SCAB_66921).
3. From the substrate of step 1: Octanoyl-[acp] <=> [Glycine cleavage system H]-N6-octanoyl-L-lysine. Octanoyl-[acp] + Glycine cleavage system H <=> [Glycine cleavage system H]-N6-octanoyl-L-lysine + Acyl-carrier protein (R12428, EC 2.3.1.181). Catalysed by lipoyl(octanoyl) transferase: lipB.
4. [Glycine cleavage system H]-N6-octanoyl-L-lysine <=> Dihydrolipoylprotein. [Glycine cleavage system H]-N6-octanoyl-L-lysine + [Fe-S] cluster scaffold protein carrying a [4Fe-4S]2+ cluster + 2 S-Adenosyl-L-methionine + 2 Reduced [2Fe-2S] ferredoxin + 8 H+ <=> Dihydrolipoylprotein + [Fe-S] cluster scaffold protein + 2 Hydrogen sulfide + 4 Fe2+ + 2 L-Methionine + 2 5'-Deoxyadenosine + 2 Oxidized [2Fe-2S] ferredoxin (R12424, EC 2.8.1.8). Catalysed by lipoyl synthase: lipA.

Reaction sequence 43:
1. L-Ornithine <=> L-Glutamate 5-semialdehyde. L-Ornithine + 2-Oxoglutarate <=> L-Glutamate 5-semialdehyde + L-Glutamate (R00667, EC 2.6.1.13). Catalysed by ornithine--oxo-acid transaminase: SCAB_12901, rocD (SCAB_78471).
2. L-Glutamate 5-semialdehyde <=> (S)-1-Pyrroline-5-carboxylate. L-Glutamate 5-semialdehyde <=> (S)-1-Pyrroline-5-carboxylate + H2O (R03314). Non-enzymatic.
3. (S)-1-Pyrroline-5-carboxylate <=> L-Proline. L-Proline + NAD+ <=> (S)-1-Pyrroline-5-carboxylate + NADH + H+ (R01248, EC 1.5.1.2). Catalysed by pyrroline-5-carboxylate reductase: SCAB_39221. Alternatively: L-Proline + NADP+ <=> (S)-1-Pyrroline-5-carboxylate + NADPH + H+ (R01251, EC 1.5.1.2). Catalysed by pyrroline-5-carboxylate reductase: SCAB_39221.
4. L-Proline <=> (S)-1-Pyrroline-5-carboxylate. L-Proline + Quinone <=> (S)-1-Pyrroline-5-carboxylate + Hydroquinone (R01253, EC 1.5.5.2). Catalysed by proline dehydrogenase: SCAB_27001.

Reaction sequence 44:
1. GMP <=> Guanosine. GMP + H2O <=> Guanosine + Orthophosphate (R01227, EC 3.1.3.5). Catalysed by 5'-nucleotidase: SCAB_49491, SCAB_88081; 5'-nucleotidase: SCAB_57241; 5'-nucleotidase / UDP-sugar diphosphatase: SCAB_48701.
2. Guanosine <=> Guanine. Guanosine + Orthophosphate <=> Guanine + alpha-D-Ribose 1-phosphate (R02147, EC 2.4.2.1). Catalysed by purine-nucleoside phosphorylase: SCAB_34681; purine-nucleoside/S-methyl-5'-thioadenosine phosphorylase / adenosine deaminase: SCAB_68041.
3. Guanine <=> Xanthine. Guanine + H2O <=> Xanthine + Ammonia (R01676, EC 3.5.4.3). Catalysed by guanine deaminase: SCAB_2461.
4. Xanthine <=> Urate. Reaction R02103 (SCAB_4431, SCAB_82111, SCAB_88631, SCAB_4441, SCAB_82101, SCAB_88621, SCAB_4451, SCAB_82091, SCAB_88611), as in step 1 of reaction sequence 17.

Reaction sequence 45:
1. 3-Phospho-D-glycerate <=> 3-Phosphonooxypyruvate. 3-Phospho-D-glycerate + NAD+ <=> 3-Phosphonooxypyruvate + NADH + H+ (R01513, EC 1.1.1.95). Catalysed by D-3-phosphoglycerate dehydrogenase / 2-oxoglutarate reductase: serA (SCAB_27051).
2. 3-Phosphonooxypyruvate <=> O-Phospho-L-serine. O-Phospho-L-serine + 2-Oxoglutarate <=> 3-Phosphonooxypyruvate + L-Glutamate (R04173, EC 2.6.1.52). Catalysed by phosphoserine aminotransferase: SCAB_51101.
3. O-Phospho-L-serine <=> L-Serine. O-Phospho-L-serine + H2O <=> L-Serine + Orthophosphate (R00582, EC 3.1.3.3). Catalysed by phosphoserine phosphatase: SCAB_71401.

Reaction sequence 46:
1. Dimethylallyl diphosphate + Isopentenyl diphosphate <=> Geranyl diphosphate. Dimethylallyl diphosphate + Isopentenyl diphosphate <=> Diphosphate + Geranyl diphosphate (R01658, EC 2.5.1.1). Catalysed by geranylgeranyl diphosphate synthase, type I: hopB (SCAB_12961), SCAB_30031, SCAB_4991, crtE (SCAB_5461).
2. Geranyl diphosphate + Isopentenyl diphosphate <=> trans,trans-Farnesyl diphosphate. Geranyl diphosphate + Isopentenyl diphosphate <=> Diphosphate + trans,trans-Farnesyl diphosphate (R02003, EC 2.5.1.10). Catalysed by geranylgeranyl diphosphate synthase, type I: hopB, SCAB_30031, SCAB_4991, crtE.
3. trans,trans-Farnesyl diphosphate + Isopentenyl diphosphate <=> Geranylgeranyl diphosphate. trans,trans-Farnesyl diphosphate + Isopentenyl diphosphate <=> Diphosphate + Geranylgeranyl diphosphate (R02061, EC 2.5.1.29). Catalysed by geranylgeranyl diphosphate synthase, type I: hopB, SCAB_30031, SCAB_4991, crtE.

Reaction sequence 47:
1. L-Glutamate <=> L-Glutamyl 5-phosphate. ATP + L-Glutamate <=> ADP + L-Glutamyl 5-phosphate (R00239, EC 2.7.2.11). Catalysed by glutamate 5-kinase: proB (SCAB_60201).
2. L-Glutamyl 5-phosphate <=> L-Glutamate 5-semialdehyde. L-Glutamate 5-semialdehyde + Orthophosphate + NADP+ <=> L-Glutamyl 5-phosphate + NADPH + H+ (R03313, EC 1.2.1.41). Catalysed by glutamate-5-semialdehyde dehydrogenase: proA (SCAB_60221).
3. L-Glutamate 5-semialdehyde <=> (S)-1-Pyrroline-5-carboxylate. L-Glutamate 5-semialdehyde <=> (S)-1-Pyrroline-5-carboxylate + H2O (R03314). Non-enzymatic.
4. (S)-1-Pyrroline-5-carboxylate <=> L-Proline. Reaction R01251 (SCAB_39221), as in step 3 of reaction sequence 43.

Reaction sequence 48:
1. Propanoyl-CoA <=> (S)-Methylmalonyl-CoA. ATP + Propanoyl-CoA + HCO3- <=> ADP + Orthophosphate + (S)-Methylmalonyl-CoA (R01859, EC 6.4.1.3). Catalysed by propionyl-CoA carboxylase beta subunit: pccB (SCAB_78981); acetyl-CoA/propionyl-CoA/long-chain acyl-CoA carboxylase, biotin carboxylase, biotin carboxyl carrier protein: accA2 (SCAB_34621); propionyl-CoA/long-chain acyl-CoA carboxylase carboxyl transferase subunit: pccB (SCAB_34571); acyl-CoA carboxylase epsilon subunit: SCAB_34581.
2. (S)-Methylmalonyl-CoA <=> (R)-Methylmalonyl-CoA. (R)-Methylmalonyl-CoA <=> (S)-Methylmalonyl-CoA (R02765, EC 5.1.99.1). Catalysed by methylmalonyl-CoA/ethylmalonyl-CoA epimerase: SCAB_28491.
3. (R)-Methylmalonyl-CoA <=> Succinyl-CoA (R00833, EC 5.4.99.2). Catalysed by methylmalonyl-CoA mutase: mutA (SCAB_23031), mutB (SCAB_23041); methylmalonyl-CoA mutase, N-terminal domain: mutA2 (SCAB_35151).

Reaction sequence 49:
1. Nitrate <=> Nitrite. Nitrite + Acceptor + H2O <=> Nitrate + Reduced acceptor (R00798, EC 1.7.99.-). Catalysed by assimilatory nitrate reductase electron transfer subunit: SCAB_1951, SCAB_62301; nitrate reductase / nitrite oxidoreductase, alpha subunit: narG2 (SCAB_10751); nitrate reductase / nitrite oxidoreductase, beta subunit: narH2 (SCAB_10761); assimilatory nitrate reductase catalytic subunit: SCAB_1961, SCAB_62411; nitrate reductase gamma subunit: narI2 (SCAB_10781). Alternatively: Nitrate + Hydroquinone <=> Nitrite + Quinone + H2O (R09497, EC 1.7.5.1). Catalysed by nitrate reductase / nitrite oxidoreductase, alpha subunit: narG2; nitrate reductase / nitrite oxidoreductase, beta subunit: narH2; nitrate reductase gamma subunit: narI2.
2. Nitrite <=> Ammonia. Ammonia + 3 NAD+ + 2 H2O <=> Nitrite + 3 NADH + 3 H+ (R00787, EC 1.7.1.15). Catalysed by nitrite reductase (NADH) large subunit: SCAB_1941, SCAB_62291; nitrite reductase (NADH) small subunit: SCAB_62281.

Reaction sequence 50:
1. Pyruvate + Thiamin diphosphate => 2-(alpha-Hydroxyethyl)thiamine diphosphate. Pyruvate + Thiamin diphosphate <=> 2-(alpha-Hydroxyethyl)thiamine diphosphate + CO2 (R00014, EC 1.2.4.1, 2.2.1.6). Catalysed by pyruvate dehydrogenase E1 component: SCAB_64301, SCAB_67031; acetolactate synthase I/II/III large subunit: SCAB_27081, SCAB_58111, SCAB_89071; acetolactate synthase I/III small subunit: ilvN.
2. 2-(alpha-Hydroxyethyl)thiamine diphosphate + Enzyme N6-(lipoyl)lysine <=> [Dihydrolipoyllysine-residue acetyltransferase] S-acetyldihydrolipoyllysine + Thiamin diphosphate (R03270, EC 1.2.4.1). Catalysed by pyruvate dehydrogenase E1 component: SCAB_64301, SCAB_67031.
3. [Dihydrolipoyllysine-residue acetyltransferase] S-acetyldihydrolipoyllysine => Acetyl-CoA + Enzyme N6-(dihydrolipoyl)lysine. Acetyl-CoA + Enzyme N6-(dihydrolipoyl)lysine <=> CoA + [Dihydrolipoyllysine-residue acetyltransferase] S-acetyldihydrolipoyllysine (R02569, EC 2.3.1.12). Catalysed by pyruvate dehydrogenase E2 component (dihydrolipoyllysine-residue acetyltransferase): SCAB_67051.
  Alternative to steps 1-3: Pyruvate <=> Acetyl-CoA. Pyruvate + CoA + NAD+ <=> Acetyl-CoA + CO2 + NADH + H+ (R00209, EC 1.2.1.104). Catalysed by pyruvate dehydrogenase E1 component: SCAB_64301, SCAB_67031; dihydrolipoyl dehydrogenase: SCAB_67061; pyruvate dehydrogenase E2 component (dihydrolipoyllysine-residue acetyltransferase): SCAB_67051. Alternatively: 2 Reduced ferredoxin + Acetyl-CoA + CO2 + 2 H+ <=> 2 Oxidized ferredoxin + Pyruvate + CoA (R01196, EC 1.2.7.11). Catalysed by 2-oxoglutarate/2-oxoacid ferredoxin oxidoreductase subunit alpha: SCAB_37561, SCAB_63061; 2-oxoglutarate/2-oxoacid ferredoxin oxidoreductase subunit beta: SCAB_37571, SCAB_63051.
4. Enzyme N6-(dihydrolipoyl)lysine <=> Enzyme N6-(lipoyl)lysine. Reaction R07618 (SCAB_67061), as in step 6 of reaction sequence 2.

Reaction sequence 51:
1. Phosphatidate <=> CDP-diacylglycerol. CTP + Phosphatidate <=> Diphosphate + CDP-diacylglycerol (R01799, EC 2.7.7.41). Catalysed by phosphatidate cytidylyltransferase: SCAB_25981, cdsA (SCAB_81431).
2. CDP-diacylglycerol <=> Phosphatidylserine. CDP-diacylglycerol + L-Serine <=> CMP + Phosphatidylserine (R01800, EC 2.7.8.8). Catalysed by CDP-diacylglycerol---serine O-phosphatidyltransferase: SCAB_17681.
3. Phosphatidylserine <=> Phosphatidylethanolamine. Phosphatidylserine <=> Phosphatidylethanolamine + CO2 (R02055, EC 4.1.1.65). Catalysed by phosphatidylserine decarboxylase: SCAB_17671.

Reaction sequence 52:
1. D-Fructose 6-phosphate <=> D-Mannose 6-phosphate. D-Mannose 6-phosphate <=> D-Fructose 6-phosphate (R00772, EC 5.3.1.8). Catalysed by mannose-6-phosphate isomerase: manA (SCAB_55161).
2. D-Mannose 6-phosphate <=> D-Mannose 1-phosphate (R01818, EC 5.4.2.8). Catalysed by phosphomannomutase: SCAB_34691, manB (SCAB_55131); mannose-1-phosphate guanylyltransferase / phosphomannomutase: SCAB_76231.
3. D-Mannose 1-phosphate <=> GDP-mannose. GTP + D-Mannose 1-phosphate <=> Diphosphate + GDP-mannose (R00885, EC 2.7.7.13). Catalysed by mannose-1-phosphate guanylyltransferase: SCAB_55031; mannose-1-phosphate guanylyltransferase / phosphomannomutase: SCAB_76231.

Reaction sequence 53 (genes listed for only part of it):
1. Putrescine <=> N-Acetylputrescine. Reaction R01156. No gene is listed for this step.
2. N-Acetylputrescine <=> N4-Acetylaminobutanal. N-Acetylputrescine + H2O + Oxygen <=> N4-Acetylaminobutanal + Ammonia + Hydrogen peroxide (R04025, EC 1.4.3.4). Catalysed by monoamine oxidase: SCAB_0901, aofH (SCAB_14921).
3. N4-Acetylaminobutanal <=> 4-Acetamidobutanoate. N4-Acetylaminobutanal + NAD+ + H2O <=> 4-Acetamidobutanoate + NADH + H+ (R05050, EC 1.2.1.3). Catalysed by aldehyde dehydrogenase (NAD+): SCAB_34751, SCAB_39931, SCAB_65401, SCAB_72631, SCAB_81101.
4. 4-Acetamidobutanoate <=> 4-Aminobutanoate. Reaction R01987. No gene is listed for this step.

Reaction sequence 54:
1. Acetyl-CoA <=> Acetyl phosphate. Acetyl-CoA + Orthophosphate <=> CoA + Acetyl phosphate (R00230, EC 2.3.1.8). Catalysed by phosphate acetyltransferase: pta (SCAB_28221).
2. Acetyl phosphate <=> Acetate. ATP + Acetate <=> ADP + Acetyl phosphate (R00315, EC 2.7.2.1). Catalysed by acetate kinase: ackA (SCAB_28231).

Reaction sequence 55 (genes listed for only part of it):
1. Acetyl-CoA <=> Pyruvate. Reaction R01196 (SCAB_37561, SCAB_63061, SCAB_37571, SCAB_63051), as in the alternative to steps 1-3 of reaction sequence 50.
2. Pyruvate <=> Phosphoenolpyruvate. ATP + Pyruvate + Orthophosphate <=> AMP + Phosphoenolpyruvate + Diphosphate (R00206, EC 2.7.9.1). Catalysed by pyruvate, orthophosphate dikinase: SCAB_10641, SCAB_62141.
3. Phosphoenolpyruvate <=> Oxaloacetate. Orthophosphate + Oxaloacetate <=> H2O + Phosphoenolpyruvate + CO2 (R00345, EC 4.1.1.31). Catalysed by phosphoenolpyruvate carboxylase: ppc (SCAB_54111).
  Alternative to steps 2-3: Pyruvate <=> Oxaloacetate. ATP + Pyruvate + HCO3- <=> ADP + Orthophosphate + Oxaloacetate (R00344, EC 6.4.1.1). Catalysed by pyruvate carboxylase: SCAB_81861.
4. Oxaloacetate <=> (S)-Malate. Reaction R00342 (mdh), as in step 10 of reaction sequence 2.
5. (S)-Malate <=> Fumarate. Reaction R01082 (fumB, fumC), as in step 9 of reaction sequence 2.
6. Fumarate <=> Succinate. Reaction R02164 (SCAB_11471, SCAB_31601, dhsA, SCAB_11461, SCAB_31611, dhsB, SCAB_11481, SCAB_35271, SCAB_35281), as in step 8 of reaction sequence 2.
7. Succinate <=> Succinyl-CoA. Reaction R00405 (SCAB_16571, sucD, SCAB_16581, sucC), as in step 7 of reaction sequence 2.
8. Succinyl-CoA <=> 2-Oxoglutarate. Reaction R01197 (SCAB_37561, SCAB_63061, SCAB_37571, SCAB_63051), as in the alternative to steps 4-5 of reaction sequence 2.
9. 2-Oxoglutarate <=> Isocitrate. Reaction R00267 (idh), as in step 3 of reaction sequence 2.
10. Isocitrate <=> cis-Aconitate. Reaction R01900 (sacA), as in step 2 of reaction sequence 2.
11. cis-Aconitate <=> Citrate. Reaction R01325 (sacA), as in step 2 of reaction sequence 2.
12. Citrate <=> (3S)-Citryl-CoA. Reaction R01322. No gene is listed for this step.
13. (3S)-Citryl-CoA <=> Oxaloacetate + Acetyl-CoA. Reaction R00354. No gene is listed for this step.

The pathway described above: Metabolic pathways - Streptomyces scabiei
KEGG pathway scb01100
